674529.279 (emmamglass/ProbioticsAndWomensHealth): Fructose and mannose metabolism
Organism: Bacteroides faecis
21 reactions and 34 genes.
The model file names no subsystems; reactions are grouped by the subsystem or pathway that their identifiers have in BiGG, VMH, KEGG or MetaCyc, so a group may be only a fragment of its pathway.
Gene identifiers with a prefix, such as lzh:D1B17_12095, appear to be sequence matches in KEGG and can belong to other species.

1. Protein-N(pai)-phosphohistidine:sugar N(pai)-phosphotransferase (rxn15351_c), EC 2.7.1.69
   beta-D-Mannose + Protein N-pros-phosphohistidine <-> D-mannose-6-phosphate + Protein histidine  (cytosol)
   Genes: lzh:D1B17_12095

2. D-Mannose 6-phosphate 1,6-phosphomutase (rxn32754_c), EC 5.4.2.8
   D-Mannose1-phosphate <-> D-mannose-6-phosphate  (cytosol)
   Genes: bxy:BXY_30710

3. D-mannose-6-phosphate aldose-ketose-isomerase (rxn32684_c), EC 5.3.1.8
   D-mannose-6-phosphate <-> 6-O-phosphonato-beta-D-fructofuranose  (cytosol)
   Genes: bth:BT_0373

4. Diphosphate:Beta-D-Fructose-6-Phosphate 1-Phosphotransferase (rxn15298_c), EC 2.7.1.90
   PPi + 6-O-phosphonato-beta-D-fructofuranose <-> Phosphate + H+ + 1,6-di-O-phosphonato-beta-D-fructofuranose  (cytosol)
   Genes: bth:BT_3356 or bth:BT_0307

5. ATP:D-fructose 6-phosphotransferase (rxn32658_c), EC 2.7.1.1, 2.7.1.4
   ATP + D-Fructose <-> ADP + H+ + 6-O-phosphonato-beta-D-fructofuranose  (cytosol)
   Genes: bme:BMEI1779 or bth:BT_2430 or bth:BT_3305 or bth:BT_1757

6. ATP:D-mannose 6-phosphotransferase (rxn32488_c), EC 2.7.1.1, 2.7.1.7
   ATP + D-Mannose <-> ADP + H+ + D-mannose-6-phosphate  (cytosol)
   Genes: bth:BT_2430

7. Mannose-1-Phosphate Guanylyltransferase (rxn33633_c), EC 2.7.7.13
   D-Mannose1-phosphate + GTP -> GDP-mannose + PPi  (cytosol)
   Genes: ful:C4N20_04100 or ppn:Palpr_3049 or bth:BT_0558 or bth:BT_2781

8. GDP-D-mannose 4,6-dehydratase (rxn38114_c), EC 4.2.1.47
   GDP-mannose -> H2O + GDP-4-dehydro-D-rhamnose  (cytosol)
   Genes: bth:BT_1224

9. GDP-L-fucose synthase (rxn32399_c), EC 1.1.1.271
   GDP-4-dehydro-D-rhamnose + NADPH + H+ <-> GDP-L-fucose + NADP  (cytosol)
   Genes: bth:BT_1225

10. beta-D-Fructan fructohydrolase (rxn15088_c), EC 3.2.1.80
   Levan + H2O <-> D-Fructose  (cytosol)
   Genes: atm:ANT_18840 or bth:BT_1759 or marf:CJ739_2575 or shg:Sph21_4784

11. D-Glucitol:NAD+ 2-oxidoreductase (rxn00634_c), EC 1.1.1.124, 1.1.1.138, 1.1.1.14
   NAD + Sorbitol <-> NADH + H+ + D-Fructose  (cytosol)
   Genes: fpla:A4U99_17895 or pbs:Plabr_2347

12. alpha-D-Glucose aldose-ketose-isomerase (rxn32387_c), EC 5.3.1.5
   ALPHA-D-GLUCOSE <-> D-Fructose  (cytosol)
   Genes: bth:BT_0793

13. L-Fucose Aldose-Ketose-Isomerase (rxn02263_c), EC 5.3.1.25, 5.3.1.3
   L-Fucose <-> L-Fuculose  (cytosol)
   Genes: btho:Btheta7330_01956

14. D-Fructose 1-phosphate D-glyceraldehyde-3-phosphate-lyase (rxn38459_c), EC 4.1.2.13
   D-fructose-1-phosphate <-> D-Glyceraldehyde + Glycerone-phosphate  (cytosol)
   Genes: bth:BT_1691 or bth:BT_1659

15. L-Fuculose-1-Phosphate Lactaldehyde-Lyase (rxn31851_c), EC 4.1.2.17
   L-Fuculose1-phosphate <-> Glycerone-phosphate + L-Lactaldehyde  (cytosol)
   Genes: mer:MMINT_16520

16. L-Rhamnulose-1-phosphate lactaldehyde-lyase (rxn01621_c), EC 4.1.2.19
   L-Rhamnulose 1-phosphate <-> Glycerone-phosphate + L-Lactaldehyde  (cytosol)
   Genes: bth:BT_3766

17. D-Allose-6-Phosphate Aldose-Ketose-Isomerase (rxn08113_c), EC 5.3.1.-
   D-Allose 6-phosphate <-> Allulose 6-phosphate  (cytosol)
   Genes: bth:BT_0346 or pcay:FRD00_24375

18. ATP:6-deoxy-L-galactose 1-phosphotransferase (rxn02262_c), EC 2.7.1.52
   L-Fucose + ATP <-> L-Fucose 1-phosphate + ADP + H+  (cytosol)
   Genes: sus:Acid_0569

19. L-Rhamnose ketol-isomerase (rxn15338_c), EC 5.3.1.14
   alpha-L-Rhamnose <-> L-Rhamnulose  (cytosol)
   Genes: bth:BT_3764

20. ATP:L-rhamnulose 1-phosphotransferase (rxn02161_c), EC 2.7.1.5
   L-Rhamnulose + ATP <-> L-Rhamnulose 1-phosphate + ADP + H+  (cytosol)
   Genes: bth:BT_1275 or bth:BT_3763

21. L-fucose:NAD+ 1-oxidoreductase (rxn14044_c), EC 1.1.1.122
   NAD + L-Fucose <-> L-Fucono-1,5-lactone + NADH + H+  (cytosol)
   Genes: sof:NCTC11214_00914